SRR9206067.asm1 (Gibbons-Lab/2021_microbiome_course_data): Xenobiotic tolerance
Organism: an organism or community that the file does not name
11 reactions and 3 genes.
The model file names no subsystems; reactions are grouped by the subsystem or pathway that their identifiers have in BiGG, VMH, KEGG or MetaCyc, so a group may be only a fragment of its pathway.

1. TNT nitroreductase 4 Hydroxylamino 2 6 dinitrotoluene (TNTR1)
   H+ + 2 NADPH + 2 4 6 Trinitrotoluene -> 4 Hydroxylamino 2 6 dinitrotoluene + H2O + 2 NADP+  (cytosol)
   Genes: k141_54_285

2. 2 4 6 dinitrotoluene meisenheimer dihydrideTNT derived hydroxylamines condensation (TNTHAC1)
   4 Hydroxylamino 2 6 dinitrotoluene + 2 4 6 trinitrotoluene Meisenheimer dihydride complex -> N N bis 3 5 dinitrotolyl amine + H2O + Nitrite  (cytosol)
   Genes: none (spontaneous)

3. N N bis 3 5 dinitrotolyl  amine extrusion pump (DNTAep)
   N N bis 3 5 dinitrotolyl amine [cytosol] + H+ [periplasm] -> N N bis 3 5 dinitrotolyl amine [extracellular space] + H+ [cytosol]
   Genes: k141_10_42 and k141_30_19

4. TNT nitroreductase 4 Hydroxylamino 2 6 dinitrotoluene (TNTR1x)
   H+ + 2 NADH + 2 4 6 Trinitrotoluene -> 4 Hydroxylamino 2 6 dinitrotoluene + H2O + 2 NAD+  (cytosol)
   Genes: k141_54_285

5. TNT nitroreductase 2 Hydroxylamino 4 6 dinitrotoluene (TNTR2)
   H+ + 2 NADPH + 2 4 6 Trinitrotoluene -> 2 Hydroxylamino 4 6 dinitrotoluene + H2O + 2 NADP+  (cytosol)
   Genes: k141_54_285

6. 2 4 6 dinitrotoluene meisenheimer dihydrideTNT derived hydroxylamines condensation (TNTHAC2)
   2 Hydroxylamino 4 6 dinitrotoluene + 2 4 6 trinitrotoluene Meisenheimer dihydride complex -> N 2 methyl 3 5 dinitrophenyl 4 methyl 3 5 dinitroaniline + H2O + Nitrite  (cytosol)
   Genes: none (spontaneous)

7. N  2 methyl 3 5 dinitrophenyl  4 methyl 3 5 dinitroaniline extrusion pump (MDNTHAep)
   N 2 methyl 3 5 dinitrophenyl 4 methyl 3 5 dinitroaniline [cytosol] + H+ [periplasm] -> N 2 methyl 3 5 dinitrophenyl 4 methyl 3 5 dinitroaniline [extracellular space] + H+ [cytosol]
   Genes: k141_10_42 and k141_30_19

8. TNT nitroreductase 2 Hydroxylamino 4 6 dinitrotoluene (TNTR2x)
   H+ + 2 NADH + 2 4 6 Trinitrotoluene -> 2 Hydroxylamino 4 6 dinitrotoluene + H2O + 2 NAD+  (cytosol)
   Genes: k141_54_285

9. TNT nitroreductase Meisenheimer monohydride complex forming (TNTR3)
   H+ + NADPH + 2 2 4 6 Trinitrotoluene -> NADP+ + 2 2 4 6 Trinitrotoluene Meisenheimer monohydride complex  (cytosol)

10. TNT nitroreductase Meisenheimer dihydride complex forming (TNTR4)
   H+ + NADPH + 2 2 4 6 Trinitrotoluene Meisenheimer monohydride complex -> NADP+ + 2 2 4 6 trinitrotoluene Meisenheimer dihydride complex  (cytosol)

11. 2 4 6 trinitrotoluene extrusion pump (TNTep)
   H+ [periplasm] + 2 4 6 Trinitrotoluene [cytosol] -> H+ [cytosol] + 2 4 6 Trinitrotoluene [extracellular space]
   Genes: k141_10_42 and k141_30_19

Genes: k141_10_42, k141_30_19, k141_54_285